Valine, leucine, and isoleucine metabolism in an organism or community that the file does not name
Subsystem of SRR9220042.asm1 (Gibbons-Lab/2021_microbiome_course_data), a genome-scale metabolic model of an organism or community that the file does not name. It holds 23 reactions and 32 genes.
The model file names no subsystems; reactions are grouped by the subsystem or pathway that their identifiers have in BiGG, VMH, KEGG or MetaCyc, so a group may be only a fragment of its pathway.

1. 3-hydroxyisobutyryl-CoA hydrolase (3HBCOAHL), EC 3.1.2.4
   (S)-3-Hydroxyisobutyryl-CoA + H2O → 3-Hydroxy-2-methylpropanoate + Coenzyme A + H+  (cytosol)
   Genes: k141_25_6
   MetaNetX MNXR137943

2. 3-hydroxyisobutyrate dehydrogenase (HIBDkt), EC 1.1.1.35
   3-Hydroxy-2-methylpropanoate + Nicotinamide adenine dinucleotide → H+ + (S)-Methylmalonate semialdehyde + Nicotinamide adenine dinucleotide - reduced  (cytosol)
   Genes: k141_267_27
   MetaNetX MNXR100633

3. Dihydroxy-acid dehydratase (2,3-dihydroxy-3-methylbutanoate) (DHAD1), EC 4.2.1.9
   (R)-2,3-Dihydroxy-3-methylbutanoate → 3-Methyl-2-oxobutanoate + H2O  (cytosol)
   Genes: k141_129_7 or k141_177_33
   Rhea 24809, 24810; KEGG R04441; MetaNetX MNXR97358

4. 2-isopropylmalate synthase (IPPS), EC 2.3.3.13
   3-Methyl-2-oxobutanoate + Acetyl-CoA + H2O → 3-Carboxy-3-hydroxy-4-methylpentanoate + Coenzyme A + H+  (cytosol)
   Genes: k141_189_69
   Rhea 21524, 21525; KEGG R01213; MetaNetX MNXR100879

5. 2-isopropylmalate hydratase (IPPMIb), EC 4.2.1.33
   2-Isopropylmaleate + H2O ⇌ 3-Carboxy-3-hydroxy-4-methylpentanoate  (cytosol)
   Genes: k141_189_66 or k141_189_67 or (k141_189_66 and k141_189_67)
   Rhea 16293, 16294; KEGG R03968; MetaNetX MNXR100826

6. Valine transaminase (VALTA), EC 2.6.1.42, 2.6.1.6
   2-Oxoglutarate + L-Valine ⇌ 3-Methyl-2-oxobutanoate + L-Glutamate  (cytosol)
   Genes: k141_129_6 or k141_234_48
   Rhea 24813, 24814; KEGG R01214; MetaNetX MNXR96230

7. Valine-pyruvate aminotransferase (VPAMTr), EC 2.6.1.66
   3-Methyl-2-oxobutanoate + L-Alanine ⇌ Pyruvate + L-Valine  (cytosol)
   Genes: k141_118_6
   Rhea 22912, 22913; KEGG R01215; MetaNetX MNXR105217

8. 2-aceto-2-hydroxybutanoate synthase (ACHBS), EC 2.2.1.6
   2-Oxobutanoate + H+ + Pyruvate → (S)-2-Aceto-2-hydroxybutanoate + CO2  (cytosol)
   Genes: k141_129_4 or k141_189_71 or k141_189_72 or k141_68_3 or (k141_129_4 and k141_129_5) or (k141_129_4 and k141_189_72) or (k141_189_71 and k141_189_72) or (k141_189_72 and k141_311_164) or (k141_189_72 and k141_68_3) or (k141_272_10 and k141_272_11)
   Rhea 27654, 27655; KEGG R08648; MetaNetX MNXR95260

9. Ketol-acid reductoisomerase (2-Acetolactate) (KARA2), EC 1.1.1.86
   (S)-2-Aceto-2-hydroxybutanoate + H+ + Nicotinamide adenine dinucleotide phosphate - reduced ⇌ (R)-2,3-Dihydroxy-3-methylpentanoate + Nicotinamide adenine dinucleotide phosphate  (cytosol)
   Genes: k141_129_10
   Rhea 13493, 13494; MetaNetX MNXR100902

10. Dihydroxy-acid dehydratase (2,3-dihydroxy-3-methylpentanoate) (DHAD2), EC 4.2.1.9
   (R)-2,3-Dihydroxy-3-methylpentanoate → (S)-3-Methyl-2-oxopentanoate + H2O  (cytosol)
   Genes: k141_129_7 or k141_177_33
   Rhea 27694, 27695; KEGG R05070; MetaNetX MNXR97359

11. Isoleucine transaminase (ILETA), EC 2.6.1.42
   2-Oxoglutarate + L-Isoleucine ⇌ (S)-3-Methyl-2-oxopentanoate + L-Glutamate  (cytosol)
   Genes: k141_129_6 or k141_234_48
   Rhea 24801, 24802; KEGG R02199; MetaNetX MNXR96228

12. Leucine transaminase (LEUTA), EC 2.6.1.42, 2.6.1.6, 2.6.1.67
   2-Oxoglutarate + L-Leucine ⇌ 4-Methyl-2-oxopentanoate + L-Glutamate  (cytosol)
   Genes: k141_129_6 or k141_234_48
   Rhea 18321, 18322; KEGG R01090; MetaNetX MNXR96229

13. Leucine transaminase (irreversible) (LEUTAi), EC 2.6.1.42, 2.6.1.6, 2.6.1.67
   4-Methyl-2-oxopentanoate + L-Glutamate → 2-Oxoglutarate + L-Leucine  (cytosol)
   Genes: k141_129_6 or k141_62_19
   Rhea 18321, 18322; KEGG R01090; MetaNetX MNXR96229

14. Acetolactate synthase (ACLS), EC 2.2.1.6
   H+ + 2 Pyruvate → (S)-2-Acetolactate + CO2  (cytosol)
   Genes: k141_129_4 or k141_129_8 or k141_189_71 or k141_189_72 or k141_68_3 or (k141_129_4 and k141_129_5) or (k141_129_4 and k141_189_72) or (k141_189_71 and k141_189_72) or (k141_189_72 and k141_311_164) or (k141_272_10 and k141_272_11)
   Rhea 25249, 25250; KEGG R00226; MetaNetX MNXR95271

15. Ketol-acid reductoisomerase (2,3-dihydroxy-3-methylbutanoate) (KARA1), EC 1.1.1.383, 1.1.1.86
   (R)-2,3-Dihydroxy-3-methylbutanoate + Nicotinamide adenine dinucleotide phosphate ⇌ (S)-2-Acetolactate + H+ + Nicotinamide adenine dinucleotide phosphate - reduced  (cytosol)
   Genes: k141_129_10
   Rhea 22068, 22069; KEGG R04439; MetaNetX MNXR97523

16. IBHH
   2 methylbutyraldehyde + Nicotinamide adenine dinucleotide - reduced ⇌ H+ + Isobutanol + Nicotinamide adenine dinucleotide  (cytosol)
   Genes: k141_118_28 or k141_317_13

17. 3-isopropylmalate dehydrogenase (IPMD), EC 1.1.1.85
   3-Carboxy-2-hydroxy-4-methylpentanoate + Nicotinamide adenine dinucleotide → 3-Carboxy-4-methyl-2-oxopentanoate + H+ + Nicotinamide adenine dinucleotide - reduced  (cytosol)
   Genes: k141_189_68 or k141_194_107 or k141_234_5
   Rhea 10892, 10893; KEGG R04426; MetaNetX MNXR100878

18. 2-Oxo-4-methyl-3-carboxypentanoate decarboxylation (OMCDC), EC 1.1.1.85
   3-Carboxy-4-methyl-2-oxopentanoate + H+ → 4-Methyl-2-oxopentanoate + CO2  (cytosol)
   Genes: k141_189_68 or k141_234_5 (can also be spontaneous)
   Rhea 25078, 25079; KEGG R01652; MetaNetX MNXR102180

19. 3-isopropylmalate dehydratase (IPPMIa), EC 4.2.1.33
   3-Carboxy-2-hydroxy-4-methylpentanoate ⇌ 2-Isopropylmaleate + H2O  (cytosol)
   Genes: k141_189_66 or k141_189_67 or (k141_189_66 and k141_189_67)
   Rhea 10676, 10677; KEGG R04001; MetaNetX MNXR100827

20. Isovaleryl CoA synthetase (IVCS)
   3-Methylbutanoic acid + ATP + Coenzyme A → AMP + Isovaleryl-CoA + Diphosphate  (cytosol)
   Genes: k141_194_6

21. Methylmalonate semialdehyde dehydrogenase (MMSAD1), EC 1.2.1.27
   2-Methyl-3-oxopropanoate + Coenzyme A + Nicotinamide adenine dinucleotide → CO2 + Nicotinamide adenine dinucleotide - reduced + Propanoyl-CoA  (cytosol)
   Genes: k141_138_12 or k141_296_43
   KEGG R00922; MetaNetX MNXR101662

22. L-threonine deaminase (THRD_L), EC 4.3.1.19
   L-Threonine → 2-Oxobutanoate + Ammonium  (cytosol)
   Genes: k141_129_8 or k141_189_71 or k141_189_72 or k141_194_121 or k141_267_22 or k141_304_79
   Rhea 22108, 22109; KEGG R00996; MetaNetX MNXR104714

23. Isoleucine biosynthesi step i (ilvg)
   2-Oxobutanoate + Hydroxy ethyl Thiamin diphosphate → (S)-2-Aceto-2-hydroxybutanoate + Thiamine diphosphate  (cytosol)
   Genes: (k141_129_4 and k141_129_5) or (k141_189_71 and k141_189_72) or (k141_272_10 and k141_272_11)
   MetaNetX MNXR105294